Terpenoid backbone biosynthesis in Saccharomyces cerevisiae S288C
Subsystem of The Consensus Genome-Scale Metabolic Model of Yeast (sys-bio/temp-biomodels), a genome-scale metabolic model of Saccharomyces cerevisiae S288C. It holds 10 reactions and 11 genes.
The model file names no subsystems; reactions are grouped by the subsystem or pathway that their identifiers have in BiGG, VMH, KEGG or MetaCyc, so a group may be only a fragment of its pathway.

1. cis-prenyltransferase step 01, EC 2.5.1.87
   farnesyl diphosphate + isopentenyl diphosphate → diphosphate + geranylgeranyl diphosphate  (lipid particle)
   Genes: RER2 [YBR002C] or SRT1 [YMR101C]

2. hydroxymethylglutaryl CoA reductase, EC 1.1.1.34
   3-hydroxy-3-methylglutaryl-CoA + 2 H+ + 2 NADPH → (R)-mevalonate + coenzyme A + 2 NADP(+)  (cytoplasm)
   Genes: HMG2 [YLR450W] or HMG1 [YML075C]
   Note: NOTES: alternative MetaNetX ID MNXR100659 (PR #220)

3. mevalonate kinase (atp), EC 2.7.1.36
   (R)-mevalonate + ATP → (R)-5-phosphomevalonic acid + ADP + H+  (cytoplasm)
   Genes: ERG12 [YMR208W]

4. phosphomevalonate kinase, EC 2.7.4.2
   (R)-5-phosphomevalonic acid + ATP → (R)-5-diphosphomevalonic acid + ADP  (cytoplasm)
   Genes: ERG8 [YMR220W]

5. mevalonate pyrophoshate decarboxylase, EC 4.1.1.33
   (R)-5-diphosphomevalonic acid + ATP → ADP + carbon dioxide + isopentenyl diphosphate + phosphate  (cytoplasm)
   Genes: MVD1 [YNR043W]

6. dimethylallyltranstransferase, EC 2.5.1.1, 2.5.1.10
   isopentenyl diphosphate + prenyl diphosphate(3-) → diphosphate + geranyl diphosphate  (cytoplasm)
   Genes: ERG20 [YJL167W]

7. geranyltranstransferase, EC 2.5.1.1, 2.5.1.10
   geranyl diphosphate + isopentenyl diphosphate → farnesyl diphosphate + diphosphate  (cytoplasm)
   Genes: ERG20 [YJL167W]

8. farnesyltranstransferase, EC 2.5.1.-, 2.5.1.1, 2.5.1.10, 2.5.1.29
   farnesyl diphosphate + isopentenyl diphosphate → geranylgeranyl diphosphate + diphosphate  (cytoplasm)
   Genes: BTS1 [YPL069C]

9. isopentenyl-diphosphate D-isomerase, EC 5.3.3.2
   isopentenyl diphosphate ⇌ prenyl diphosphate(3-)  (cytoplasm)
   Genes: IDI1 [YPL117C]

10. S-Adenosyl-L-methionine:protein-C-terminal-S-farnesyl-L-cysteine O-methyltransferase, EC 2.1.1.100
   S-adenosyl-L-methionine + Protein C-terminal S-farnesyl-L-cysteine ⇌ S-adenosyl-L-homocysteine + Protein C-terminal S-farnesyl-L-cysteine methyl ester  (cytoplasm)
   Genes: STE14 [YDR410C]
   Note: NOTES: added after new annotation (PR #142)